SGB_006 (petemeng/metagenomics-best-practices): guanosine deoxyribonucleotides de novo biosynthesis I
Organism: an organism or community that the file does not name
17 reactions and 4 genes.

- ATP + 2'-Deoxy-5-hydroxymethylcytidine-5'-diphosphate ⇌ ADP + 2'-Deoxy-5-hydroxymethylcytidine-5'-triphosphate in the cytosol. ATP:2'-deoxy-5-hydroxymethylcytidine-5'-diphosphate phosphotransferase (EC 2.7.4.6), encoded by SGB_006__k141_16279_6 or SGB_006__k141_38173_3. KEGG R00139; MetaNetX MNXR106405.
- ATP + UDP ⇌ ADP + UTP in the cytosol. ATP:UDP phosphotransferase (EC 2.7.4.6), encoded by SGB_006__k141_16279_6 or SGB_006__k141_38173_3. KEGG R00156; MetaNetX MNXR101935.
- ATP + GDP ⇌ ADP + GTP in the cytosol. ATP:GDP phosphotransferase (EC 2.7.4.6), encoded by SGB_006__k141_16279_6 or SGB_006__k141_38173_3. KEGG R00330; MetaNetX MNXR96119.
- ATP + NDP ⇌ ADP + NTP in the cytosol. ATP:nucleoside-diphosphate phosphotransferase (EC 2.7.4.6), encoded by SGB_006__k141_16279_6 or SGB_006__k141_38173_3. KEGG R00331; MetaNetX MNXR106478.
- ATP + CDP ⇌ ADP + CTP in the cytosol. ATP:CDP phosphotransferase (EC 2.7.4.6), encoded by SGB_006__k141_16279_6 or SGB_006__k141_38173_3. KEGG R00570; MetaNetX MNXR101936.
- ATP + IDP ⇌ ADP + ITP in the cytosol. ATP:IDP phosphotransferase (EC 2.7.4.6), encoded by SGB_006__k141_16279_6 or SGB_006__k141_38173_3. KEGG R00722; MetaNetX MNXR101941.
- ATP + dTDP ⇌ ADP + TTP in the cytosol. ATP:dTDP phosphotransferase (EC 2.7.4.6), encoded by SGB_006__k141_16279_6 or SGB_006__k141_38173_3. KEGG R02093; MetaNetX MNXR101937.
- ATP + dIDP ⇌ ADP + dITP in the cytosol. ATP:dIDP phosphotransferase (EC 2.7.4.6), encoded by SGB_006__k141_16279_6 or SGB_006__k141_38173_3. KEGG R03530; MetaNetX MNXR101934.
- ATP + dADP ⇌ ADP + dATP in the cytosol. ATP:dADP phosphotransferase (EC 2.7.4.6), encoded by SGB_006__k141_16279_6 or SGB_006__k141_38173_3. KEGG R01137; MetaNetX MNXR101940.
- ATP + dGDP ⇌ ADP + dGTP in the cytosol. ATP:dGDP phosphotransferase (EC 2.7.4.6), encoded by SGB_006__k141_16279_6 or SGB_006__k141_38173_3. KEGG R01857; MetaNetX MNXR96118.
- ATP + dCDP ⇌ ADP + dCTP in the cytosol. ATP:dCDP phosphotransferase (EC 2.7.4.6), encoded by SGB_006__k141_16279_6 or SGB_006__k141_38173_3. KEGG R02326; MetaNetX MNXR101939.
- ATP + dUDP ⇌ ADP + dUTP in the cytosol. ATP:dUDP phosphotransferase (EC 2.7.4.6), encoded by SGB_006__k141_16279_6 or SGB_006__k141_38173_3. KEGG R02331; MetaNetX MNXR101938.
- ADP + trdrd → H2O + dADP + trdox in the cytosol. 2'-Deoxyadenosine 5'-diphosphate:oxidized-thioredoxin 2'-oxidoreductase (EC 1.17.4.1), encoded by SGB_006__k141_35110_3 and SGB_006__k141_35110_4. KEGG R02017; MetaNetX MNXR104060.
- H2O + trdox + 2'-Deoxyribonucleoside diphosphate ⇌ trdrd + Ribonucleoside diphosphate in the cytosol. 2'-Deoxyribonucleoside diphosphate:oxidized-thioredoxin 2'-oxidoreductase (EC 1.17.4.1), encoded by SGB_006__k141_35110_3 and SGB_006__k141_35110_4. KEGG R04294; MetaNetX MNXR108790.
- GDP + trdrd → H2O + dGDP + trdox in the cytosol. 2'-Deoxyguanosine 5'-diphosphate:oxidized-thioredoxin 2'-oxidoreductase (EC 1.17.4.1), encoded by SGB_006__k141_35110_3 and SGB_006__k141_35110_4. KEGG R02019; MetaNetX MNXR104062.
- UDP + trdrd → H2O + dUDP + trdox in the cytosol. 2'-Deoxyuridine 5'-diphosphate:oxidized-thioredoxin 2'-oxidoreductase (EC 1.17.4.1), encoded by SGB_006__k141_35110_3 and SGB_006__k141_35110_4. KEGG R02018; MetaNetX MNXR104066.
- CDP + trdrd → H2O + dCDP + trdox in the cytosol. 2'-Deoxycytidine diphosphate:oxidized-thioredoxin 2'-oxidoreductase (EC 1.17.4.1), encoded by SGB_006__k141_35110_3 and SGB_006__k141_35110_4. KEGG R02024; MetaNetX MNXR104064.